Path2Models BMID000000140932: Glycolysis / Gluconeogenesis
Organism: Niastella koreensis (strain DSM 17620 / KACC 11465 / GR20-10)
40 reactions and 88 genes.
The model assigns no subsystems; reactions are grouped by the KEGG pathway of their KEGG reaction, so a group may be only a fragment of its pathway. Arrows are two-way because the pipeline did not curate directions.

1. D-fructose-1,6-bisphosphate D-glyceraldehyde-3-phosphate-lyase (glycerone-phosphate-forming) (MNXR2184_i), EC 4.1.2.13
   D-fructofuranose 1,6-bisphosphate(4-) <=> D-glyceraldehyde 3-phosphate + glycerone phosphate  (intracellular)
   Genes: Niako_4527 or Niako_4529 or MetaCyc_GHC3_4565_MONOMER

2. D-glyceraldehyde-3-phosphate:NAD+ oxidoreductase (phosphorylating) (MNXR2549_i), EC 1.2.1.12, 1.2.1.13, 1.2.1.59
   H(+) + NADH(2-) + 3-phosphonato-D-glyceroyl phosphate(4-) <=> D-glyceraldehyde 3-phosphate + NAD(+) + phosphate  (intracellular)
   Genes: Niako_5147 or Niako_5825 or MetaCyc_GHC3_5203_MONOMER

3. D-glyceraldehyde-3-phosphate aldose-ketose-isomerase (MNXR5115_i), EC 5.3.1.1
   glycerone phosphate <=> D-glyceraldehyde 3-phosphate  (intracellular)
   Genes: Niako_2168 or MetaCyc_GHC3_2190_MONOMER

4. D-glyceraldehyde-3-phosphate:NADP+ oxidoreductase (phosphorylating) (MNXR2550_i), EC 1.2.1.13, 1.2.1.59
   H(+) + 3-phosphonato-D-glyceroyl phosphate(4-) + NADPH <=> NADP(+) + D-glyceraldehyde 3-phosphate + phosphate  (intracellular)
   Genes: Niako_5147 or Niako_5825 or MetaCyc_GHC3_5203_MONOMER

5. D-glyceraldehyde-3-phosphate:ferredoxin oxidoreductase (MNXR8399_i), EC 1.2.7.5, 1.2.7.6
   2 H(+) + 3-phospho-D-glycerate + 2 reduced ferredoxin <=> 2 oxidized ferredoxin + H2O + D-glyceraldehyde 3-phosphate  (intracellular)

6. pyruvate:ferredoxin 2-oxidoreductase (CoA-acetylating) (MNXR56605_i), EC 1.2.7.-, 1.2.7.1
   H(+) + CO(2) + reduced ferredoxin + acetyl-CoA(4-) <=> CoA + oxidized ferredoxin + pyruvate  (intracellular)
   Genes: Niako_1591 or Niako_2025 or Niako_2284 or Niako_2285 or Niako_2286 or Niako_4385 or Niako_5523 or Niako_1259 or MetaCyc_GHC3_1277_MONOMER

7. pyruvate:thiamin diphosphate acetaldehydetransferase (decarboxylating) (MNXR59103_i), EC 1.2.4.1, 2.2.1.6, 4.1.1.1
   H(+) + H(+) + pyruvate + Thiamine diphosphate <=> CO(2) + 2-Hydroxyethyl-ThPP  (intracellular)
   Genes: Niako_1591 or Niako_2025 or Niako_2285 or Niako_2286 or Niako_0103 or Niako_0105 or Niako_4237 or Niako_2284 or Niako_4385 or Niako_5523 or MetaCyc_GHC3_186_MONOMER or MetaCyc_GHC3_1610_MONOMER or MetaCyc_GHC3_2047_MONOMER or MetaCyc_GHC3_2308_MONOMER or MetaCyc_GHC3_2309_MONOMER or MetaCyc_GHC3_6522_MONOMER

8. R03270 (MNXR59470_i), EC 1.2.4.1
   H(+) + [Dihydrolipoyllysine-residue acetyltransferase] S-acetyldihydrolipoyllysine + Thiamine diphosphate <=> 2-Hydroxyethyl-ThPP + Enzyme N6-(lipoyl)lysine  (intracellular)
   Genes: Niako_1591 or Niako_2025 or Niako_2285 or Niako_2286 or Niako_2284 or Niako_4385 or Niako_5523

9. enzyme N6-(dihydrolipoyl)lysine:NAD+ oxidoreductase (MNXR60456_i), EC 1.8.1.4
   H(+) + NADH(2-) + Enzyme N6-(lipoyl)lysine <=> dihydrolipoylprotein + NAD(+)  (intracellular)
   Genes: Niako_4385 or Niako_4239 or Niako_4417 or Niako_5041 or Niako_5042 or Niako_6514 or Niako_6644 or Niako_0184 or Niako_6452 or Niako_1591 or Niako_2025 or Niako_2284 or Niako_2285 or Niako_2286 or Niako_5523

10. acetyl-CoA:enzyme N6-(dihydrolipoyl)lysine S-acetyltransferase (MNXR15075_i), EC 2.3.1.12
   dihydrolipoylprotein + acetyl-CoA(4-) <=> CoA + [Dihydrolipoyllysine-residue acetyltransferase] S-acetyldihydrolipoyllysine  (intracellular)
   Genes: Niako_2284 or Niako_5523 or Niako_1591 or Niako_2025 or Niako_2285 or Niako_2286 or Niako_4385

11. ethanol:NAD+ oxidoreductase (MNXR648_i), EC 1.1.1.1, 1.1.1.6, 1.1.1.71, 1.1.1.78
   H(+) + NADH(2-) + acetaldehyde <=> ethanol + NAD(+)  (intracellular)
   Genes: Niako_2293 or MetaCyc_GHC3_97_MONOMER or MetaCyc_GHC3_1342_MONOMER or MetaCyc_GHC3_1472_MONOMER or MetaCyc_GHC3_3635_MONOMER or MetaCyc_GHC3_3695_MONOMER

12. Ethanol:NADP+ oxidoreductase (MNXR649_i), EC 1.1.1.1, 1.1.1.184, 1.1.1.191, 1.1.1.2, 1.1.1.21, 1.1.1.215, 1.1.1.263, 1.1.1.265, 1.1.1.283, 1.1.1.71, 1.1.1.72, 1.1.1.79, 1.1.1.91
   H(+) + NADPH + acetaldehyde <=> ethanol + NADP(+)  (intracellular)
   Genes: Niako_2293

13. ethanol:cytochrome c oxidoreductase (MNXR59803_i), EC 1.1.2.8
   2 H(+) + 2 ferrocytochrome c + acetaldehyde <=> 2 ferricytochrome c + ethanol  (intracellular)
   Genes: Niako_2293

14. ethanol:cytochrome c oxidoreductase (MNXR61040_i), EC 1.1.2.7
   2 H(+) + 2 a reduced cytochrome cL + acetaldehyde <=> ethanol + 2 Cytochrome cL  (intracellular)
   Genes: Niako_2293

15. (S)-Lactate:NAD+ oxidoreductase (MNXR3215_i), EC 1.1.1.27
   H(+) + NADH(2-) + pyruvate <=> (S)-lactate + NAD(+)  (intracellular)
   Genes: Niako_1677 or MetaCyc_GHC3_1697_MONOMER

16. Acetaldehyde:NAD+ oxidoreductase (MNXR657_i), EC 1.17.1.4, 1.2.1.18, 1.2.1.19, 1.2.1.21, 1.2.1.22, 1.2.1.24, 1.2.1.28, 1.2.1.3, 1.2.1.31, 1.2.1.32, 1.2.1.36, 1.2.1.39, 1.2.1.41, 1.2.1.46, 1.2.1.47, 1.2.1.48, 1.2.1.5, 1.2.1.69, 1.2.1.8, 1.5.1.12
   H2O + acetaldehyde + NAD(+) <=> 2 H(+) + NADH(2-) + acetate  (intracellular)
   Genes: MetaCyc_GHC3_2599_MONOMER or MetaCyc_GHC3_2932_MONOMER or MetaCyc_GHC3_6682_MONOMER

17. Acetate:CoA ligase (AMP-forming) (MNXR453_i), EC 6.2.1.1
   diphosphate(3-) + AMP + acetyl-CoA(4-) <=> CoA + acetate + ATP  (intracellular)
   Genes: Niako_2287 or Niako_6662 or MetaCyc_GHC3_2310_MONOMER or MetaCyc_GHC3_6732_MONOMER

18. Acetate:CoA ligase (ADP-forming) (MNXR9724_i), EC 6.2.1.13
   CoA + acetate + ATP <=> acetyl-CoA(4-) + ADP + phosphate  (intracellular)
   Genes: Niako_2287 or Niako_6662

19. ATP:oxaloacetate carboxy-lyase (transphosphorylating;phosphoenolpyruvate-forming) (MNXR4383_i), EC 4.1.1.49
   CO(2) + ADP + phosphoenolpyruvate <=> ATP + oxaloacetate  (intracellular)
   Genes: Niako_5471 or Niako_0113 or MetaCyc_GHC3_115_MONOMER or MetaCyc_GHC3_5530_MONOMER

20. GTP:oxaloacetate carboxy-lyase (adding GTP;phosphoenolpyruvate-forming) (MNXR55831_i), EC 4.1.1.32
   H(+) + oxaloacetate + GTP <=> CO(2) + GDP(2-) + phosphoenolpyruvate  (intracellular)
   Genes: Niako_0113 or Niako_5471 or MetaCyc_GHC3_115_MONOMER or MetaCyc_GHC3_5530_MONOMER

21. ITP:oxaloacetate carboxy-lyase (adding ITP; phosphoenolpyruvate-forming) (MNXR57656_i), EC 4.1.1.32, 4.1.1.49
   H(+) + CO(2) + phosphoenolpyruvate + IDP <=> ITP(3-) + oxaloacetate  (intracellular)
   Genes: Niako_0113 or Niako_5471

22. ATP:pyruvate 2-O-phosphotransferase (MNXR4545_i), EC 2.7.1.40
   pyruvate + ATP <=> H(+) + ADP + phosphoenolpyruvate  (intracellular)
   Genes: Niako_0980 or Niako_2015 or Niako_1037 or Niako_1883 or Niako_3844 or MetaCyc_GHC3_995_MONOMER

23. 2-phospho-D-glycerate hydro-lyase (phosphoenolpyruvate-forming) (MNXR1898_i), EC 4.2.1.11
   H2O + phosphoenolpyruvate <=> 2-phospho-D-glycerate  (intracellular)
   Genes: Niako_6654 or MetaCyc_GHC3_6724_MONOMER

24. 2-Phospho-D-glycerate 2,3-phosphomutase (MNXR4195_i), EC 5.4.2.1, 5.4.2.4
   3-phospho-D-glycerate <=> 2-phospho-D-glycerate  (intracellular)
   Genes: Niako_3512 or Niako_6863 or MetaCyc_GHC3_3547_MONOMER or MetaCyc_GHC3_6913_MONOMER or MetaCyc_GHC3_6942_MONOMER

25. ATP:D-fructose-6-phosphate 1-phosphotransferase (MNXR39694_i), EC 2.7.1.11
   H(+) + D-fructofuranose 1,6-bisphosphate(4-) + ADP <=> ATP + beta-D-fructofuranose 6-phosphate(2-)  (intracellular)
   Genes: Niako_0981 or Niako_1866 or Niako_2092 or MetaCyc_GHC3_996_MONOMER

26. D-Fructose-1,6-bisphosphate 1-phosphohydrolase (MNXR39683_i), EC 3.1.3.11
   H2O + D-fructofuranose 1,6-bisphosphate(4-) <=> beta-D-fructofuranose 6-phosphate(2-) + phosphate  (intracellular)
   Genes: Niako_2092 or Niako_0981 or Niako_1866 or MetaCyc_GHC3_2114_MONOMER

27. alpha-D-Glucose 6-phosphate ketol-isomerase (MNXR35757_i), EC 5.3.1.9
   beta-D-fructofuranose 6-phosphate(2-) <=> alpha-D-glucose 6-phosphate(2-)  (intracellular)
   Genes: Niako_1152 or MetaCyc_GHC3_1168_MONOMER

28. alpha-D-Glucose 6-phosphate ketol-isomerase (MNXR6501_i), EC 5.1.3.15, 5.3.1.9
   alpha-D-glucose 6-phosphate(2-) <=> beta-D-glucose 6-phosphate(2-)  (intracellular)
   Genes: Niako_1152

29. D-glucose-6-phosphate aldose-ketose-isomerase (MNXR31472_i), EC 5.3.1.9
   beta-D-fructofuranose 6-phosphate(2-) <=> beta-D-glucose 6-phosphate(2-)  (intracellular)
   Genes: Niako_1152 or MetaCyc_GHC3_1168_MONOMER

30. ATP:beta-D-glucose 6-phosphotransferase (MNXR5673_i), EC 2.7.1.1, 2.7.1.2
   H(+) + beta-D-glucose 6-phosphate(2-) + ADP <=> beta-D-glucose + ATP  (intracellular)
   Genes: Niako_0534 or Niako_2071 or Niako_2152 or MetaCyc_GHC3_2093_MONOMER or MetaCyc_GHC3_2174_MONOMER or MetaCyc_GHC3_5299_MONOMER or MetaCyc_GHC3_5834_MONOMER

31. D-glucose 1-epimerase (MNXR6549_i), EC 5.1.3.3
   beta-D-glucose <=> alpha-D-glucose  (intracellular)
   Genes: Niako_0710 or MetaCyc_GHC3_717_MONOMER or MetaCyc_GHC3_3063_MONOMER or MetaCyc_GHC3_3487_MONOMER or MetaCyc_GHC3_6754_MONOMER

32. ATP:alpha-D-glucose 6-phosphotransferase (MNXR14890_i), EC 2.7.1.1, 2.7.1.2
   H(+) + alpha-D-glucose 6-phosphate(2-) + ADP <=> ATP + alpha-D-glucose  (intracellular)
   Genes: Niako_0534 or Niako_2071 or Niako_2152

33. alpha-D-Glucose 6-phosphate phosphohydrolase (MNXR14892_i), EC 3.1.3.9
   H2O + alpha-D-glucose 6-phosphate(2-) <=> phosphate + alpha-D-glucose  (intracellular)
   Genes: Niako_0534 or Niako_2071 or Niako_2152

34. Polyphosphate:D-glucose 6-phosphotransferase (MNXR14977_i), EC 2.7.1.63
   an oligophosphate + alpha-D-glucose <=> an oligophosphate + alpha-D-glucose 6-phosphate(2-)  (intracellular)
   Genes: Niako_0534 or Niako_2071 or Niako_2152

35. Polyphosphate:D-glucose 6-phosphotransferase (MNXR14975_i), EC 2.7.1.63
   beta-D-glucose + an oligophosphate <=> an oligophosphate + beta-D-glucose 6-phosphate(2-)  (intracellular)
   Genes: Niako_0534 or Niako_2071 or Niako_2152

36. ADP:D-glucose 6-phosphotransferase (MNXR18585_i), EC 2.7.1.147
   H(+) + AMP + beta-D-glucose 6-phosphate(2-) <=> beta-D-glucose + ADP  (intracellular)
   Genes: Niako_0534 or Niako_2071 or Niako_2152

37. ADP:D-glucose 6-phosphotransferase (MNXR18584_i), EC 2.7.1.147
   H(+) + AMP + alpha-D-glucose 6-phosphate(2-) <=> ADP + alpha-D-glucose  (intracellular)
   Genes: Niako_0534 or Niako_2071 or Niako_2152

38. alpha-D-Glucose 1-phosphate 1,6-phosphomutase (MNXR34277_i), EC 5.4.2.10, 5.4.2.2, 5.4.2.5, 5.4.2.6, 5.4.2.8
   alpha-D-glucose 6-phosphate(2-) <=> alpha-D-glucose 1-phosphate(2-)  (intracellular)
   Genes: MetaCyc_GHC3_2227_MONOMER

39. ADP:D-fructose-6-phosphate 1-phosphotransferase (MNXR39702_i), EC 2.7.1.146
   H(+) + AMP + D-fructofuranose 1,6-bisphosphate(4-) <=> ADP + beta-D-fructofuranose 6-phosphate(2-)  (intracellular)
   Genes: Niako_0981 or Niako_1866 or Niako_2092

40. ATP:3-phospho-D-glycerate 1-phosphotransferase (MNXR4189_i), EC 2.7.2.3
   3-phosphonato-D-glyceroyl phosphate(4-) + ADP <=> 3-phospho-D-glycerate + ATP  (intracellular)
   Genes: Niako_5146 or MetaCyc_GHC3_5202_MONOMER

Genes: Niako_4527, Niako_4529, MetaCyc_GHC3_4565_MONOMER, Niako_2293, MetaCyc_GHC3_97_MONOMER, MetaCyc_GHC3_1342_MONOMER, MetaCyc_GHC3_1472_MONOMER, MetaCyc_GHC3_3635_MONOMER, MetaCyc_GHC3_3695_MONOMER, Niako_1591, Niako_2025, Niako_2285, Niako_2286, Niako_0103, Niako_0105, Niako_4237, Niako_2284, Niako_4385, Niako_5523, MetaCyc_GHC3_186_MONOMER, MetaCyc_GHC3_1610_MONOMER, MetaCyc_GHC3_2047_MONOMER, MetaCyc_GHC3_2308_MONOMER, MetaCyc_GHC3_2309_MONOMER, MetaCyc_GHC3_6522_MONOMER, Niako_0980, Niako_2015, Niako_1037, Niako_1883, Niako_3844, MetaCyc_GHC3_995_MONOMER, Niako_6654, MetaCyc_GHC3_6724_MONOMER, Niako_3512, Niako_6863, MetaCyc_GHC3_3547_MONOMER, MetaCyc_GHC3_6913_MONOMER, MetaCyc_GHC3_6942_MONOMER, Niako_5147, Niako_5825, MetaCyc_GHC3_5203_MONOMER, Niako_2168, MetaCyc_GHC3_2190_MONOMER, Niako_0981, Niako_1866, Niako_2092, MetaCyc_GHC3_996_MONOMER, MetaCyc_GHC3_2114_MONOMER, Niako_1152, MetaCyc_GHC3_1168_MONOMER, Niako_0534, Niako_2071, Niako_2152, MetaCyc_GHC3_2093_MONOMER, MetaCyc_GHC3_2174_MONOMER, MetaCyc_GHC3_5299_MONOMER, MetaCyc_GHC3_5834_MONOMER, Niako_0710, MetaCyc_GHC3_717_MONOMER, MetaCyc_GHC3_3063_MONOMER, MetaCyc_GHC3_3487_MONOMER, MetaCyc_GHC3_6754_MONOMER, Niako_4239, Niako_4417, Niako_5041, Niako_5042, Niako_6514, Niako_6644, Niako_0184, Niako_6452, Niako_5146, MetaCyc_GHC3_5202_MONOMER, Niako_5471, Niako_0113, MetaCyc_GHC3_115_MONOMER, MetaCyc_GHC3_5530_MONOMER, Niako_2287, Niako_6662, MetaCyc_GHC3_2310_MONOMER, MetaCyc_GHC3_6732_MONOMER, Niako_1677, MetaCyc_GHC3_1697_MONOMER, Niako_1259, MetaCyc_GHC3_1277_MONOMER, MetaCyc_GHC3_2227_MONOMER, MetaCyc_GHC3_2599_MONOMER, MetaCyc_GHC3_2932_MONOMER, MetaCyc_GHC3_6682_MONOMER